One subsystem of AGORA2 Escherichia coli ATCC 8739, a genome-scale metabolic model of Escherichia coli ATCC 8739, version 2.01: 16 reactions and 18 genes.

reaction | equation | compartment | EC | gene rule | PMID
ATP:2-deoxy-5-hydroxymethylcytidine-5-diphosphate phosphotransferase | 2-Deoxy-5-hydroxymethylcytidine-5-diphosphate + ATP <-> 2-Deoxy-5-hydroxymethylcytidine-5-triphosphate + ADP | cytosol | - | WP_000963837.1 | -
Cytosine Deaminase | cytosine + H2O + H+ -> Ammonium + uracil | cytosol | 3.5.4.1 | WP_012304908.1 or ECOLC_RS17660 | -
Pyrimidine-Nucleoside Phosphorylase (Uracil) | phosphate + Uridine <-> alpha-D-Ribose 1-phosphate + uracil | cytosol | 2.4.2.2, 2.4.2.3 | WP_000045180.1 or ECOLC_RS22530 | -
dCTP aminohydrolase (dUMP-forming) | dCTP + 2 H2O -> dUMP + Ammonium + Diphosphate | cytosol | - | WP_000553569.1 or ECOLC_RS08060 | -
5-Nucleotidase (dUMP) | dUMP + H2O -> Deoxyuridine + phosphate | cytosol | 3.1.3.5, 3.1.3.89 | ECOLC_RS16865 or ECOLC_RS05165 | -
Dihydropyrimidinase (5, 6-Dihydrouracil) | 5,6-dihydrouracil + H2O -> N-carbamoyl-beta-alaninate + H+ | cytosol | 3.5.2.2 | ECOLC_RS20760 | -
Dihydropyrimidinase (Dihydrothymine) | 5,6-dihydrothymine + H2O -> 3-Ureidoisobutyrate + H+ | cytosol | 3.5.2.2 | ECOLC_RS20760 | -
DUTP Diphosphatase | dUTP + H2O -> dUMP + H+ + Diphosphate | cytosol | 3.6.1.-, 3.6.1.23, 3.6.1.9 | (WP_000976070.1 or ECOLC_RS00385) or (ECOLC_RS03400 or WP_001295291.1 or WP_001281927.1) | -
5-Methylcytosine aminohydrolase | 5-Methylcytosine + H2O + H+ -> Ammonium + Thymine | cytosol | 3.5.4.1 | WP_012304908.1 or ECOLC_RS17660 | -
Thymidine Phosphorylase | phosphate + Thymidine <-> 2-Deoxy-D-ribose 1-phosphate + Thymine | cytosol | 2.4.2.2, 2.4.2.4 | ECOLC_RS19735 or WP_000477811.1 | -
5-Nucleotidase (UMP) | H2O + UMP -> phosphate + Uridine | cytosol | 3.1.3.5 | ECOLC_RS16865 | -
5-Nucleotidase (dCMP) | dCMP + H2O -> Deoxycytidine + phosphate | cytosol | 3.1.3.5, 3.1.3.89 | ECOLC_RS16865 | -
Deoxycytidine Deaminase | Deoxycytidine + H2O + H+ -> Deoxyuridine + Ammonium | cytosol | 3.5.4.5 | (WP_000553569.1 or ECOLC_RS08060) or ECOLC_RS16645 | -
5-Nucleotidase (CMP) | CMP + H2O -> Cytidine + phosphate | cytosol | 3.1.3.5, 3.1.3.91 | ECOLC_RS16865 | -
Cytidine Deaminase | Cytidine + H2O + H+ -> Ammonium + Uridine | cytosol | 3.5.4.5 | (ECOLC_RS08060 or WP_000553569.1) or ECOLC_RS16645 | -
5-Nucleotidase (dTMP) | dTMP + H2O -> phosphate + Thymidine | cytosol | 3.1.3.35, 3.1.3.5, 3.1.3.89 | ECOLC_RS16865 | -

Subsystem: Pyrimidine catabolism